Fructose and mannose metabolism in Prevotella veroralis DSM 19559
Subsystem of AGORA 1.03 Prevotella veroralis DSM 19559, a genome-scale metabolic model of Prevotella veroralis DSM 19559. It holds 8 reactions and 11 genes.

reaction | equation | compartment | EC | gene rule | PMID
FBA2: D-Fructose 1-Phosphate D-Glyceraldehyde-3-Phosphate-Lyase | D-Fructose 1-phosphate ⇌ Dihydroxyacetone phosphate + D-Glyceraldehyde | cytosol | 4.1.2.13 | g.29670.CDS.1866 | -
GFUCS: GDP-L-Fucose Synthase | GDP-4-dehydro-6-deoxy-alpha-D-mannose(2-) + proton + Nicotinamide adenine dinucleotide phosphate - reduced → GDP-L-fucose(2-) + Nicotinamide adenine dinucleotide phosphate | cytosol | 1.1.1.271 | g.29670.CDS.1700 | -
MAN1PT2: Mannose-1-Phosphate Guanylyltransferase (GDP) | GDP + proton + D-Mannose 1-phosphate → GDP-alpha-D-mannose(2-) + hydrogenphosphate | cytosol | 2.7.7.22 | (g.29670.CDS.1194 or g.29670.CDS.325) or (g.29670.CDS.325 or g.29670.CDS.1194) | -
PMANM: Phosphomannomutase | D-Mannose 1-phosphate ⇌ D-Mannose 6-phosphate | cytosol | 5.4.2.8 | g.29670.CDS.236 | -
MAN6PI: Mannose-6-Phosphate Isomerase | D-Mannose 6-phosphate ⇌ D-Fructose 6-phosphate | cytosol | 5.3.1.8 | g.29670.CDS.1179 | -
r0191: UTP:D-Fructose-6-Phosphate 1-Phosphotransferase | D-Fructose 6-phosphate + UTP → D-Fructose 1,6-bisphosphate + proton + UDP | cytosol | - | g.29670.CDS.1791 or g.29670.CDS.1892 | -
XYLI2: xylose isomerase | D-glucose ⇌ D-Fructose | cytosol | 5.3.1.5 | g.29670.CDS.1233 | -
HEX7: Hexokinase (D-Fructose:ATP) | ATP + D-Fructose → ADP + D-Fructose 6-phosphate + proton | cytosol | 2.7.1.1, 2.7.1.4 | g.29670.CDS.161 or g.29670.CDS.1259 | -

Genes: g.29670.CDS.1866, g.29670.CDS.1700, g.29670.CDS.161, g.29670.CDS.1259, g.29670.CDS.1194, g.29670.CDS.325, g.29670.CDS.1179, g.29670.CDS.236, g.29670.CDS.1233, g.29670.CDS.1791, g.29670.CDS.1892